One subsystem of blankName (saracardoso/Metabolic_Models), a genome-scale metabolic model of Homo sapiens: 94 reactions and 109 genes.

1. MAR00448, EC 2.7.1.30
   ATP + glycerol -> ADP + H+ + sn-glycerol-3-phosphate  (mitochondria)
   Genes: GK5 or GK2 or GK or GK3
   Evidence: PMID 6316940

2. MAR00579, EC 2.3.1.15
   sn-glycerol-3-phosphate + acyl-CoA pool -> CoA + 1-acylglycerol-3P pool  (mitochondria)
   Genes: GPAM or GPAT3 or GPAT4 or GPAT2
   Evidence: PMID 12573444, 17170135, 17389595

3. MAR00580, EC 2.3.1.51
   1-acylglycerol-3P pool + acyl-CoA pool -> CoA + phosphatidate-CL pool  (mitochondria)
   Genes: ABHD5 or AGPAT4 or MBOAT2 or AGPAT5 or AGPAT3 or AGPAT2 or MBOAT1 or LCLAT1 or AGPAT1
   Evidence: PMID 16620771

4. MAR00581, EC 2.7.7.41
   CTP + H+ + phosphatidate-CL pool -> CDP-diacylglycerol-CL pool + PPi  (mitochondria)
   Genes: CDS2 or CDS1
   Evidence: PMID 1330695, 9115637

5. MAR00582, EC 2.7.8.5
   CDP-diacylglycerol-CL pool + sn-glycerol-3-phosphate -> CMP + H+ + PGP-CL pool  (mitochondria)
   Genes: PGS1
   Evidence: PMID 10799718, 12531542, 566612 Closed in the default model.

6. MAR00584, EC 3.1.3.27
   H2O + PGP-CL pool -> PG-CL pool + Pi  (mitochondria)
   Evidence: PMID 10799718, 12531542, 566612 Closed in the default model.

7. MAR00586, EC 2.7.8.-
   CDP-diacylglycerol-CL pool + PG-CL pool -> CL pool + CMP + H+  (mitochondria)
   Genes: CRLS1
   Evidence: PMID 10799718, 12531542, 1550861, 566612, 7833797

8. MAR00481, EC 1.1.1.8
   DHAP + H+ + NADH -> NAD+ + sn-glycerol-3-phosphate  (peroxisome)
   Genes: GPD1L or GPD1
   Evidence: PMID 17045662, 7772607 Closed in the default model.

9. MAR00589, EC 2.3.1.51
   1-acylglycerol-3P pool + acyl-CoA pool -> CoA + phosphatidate-LD-PC pool  (cytosol)
   Genes: ABHD5 or AGPAT4 or MBOAT2 or AGPAT5 or AGPAT3 or AGPAT2 or MBOAT1 or LCLAT1 or AGPAT1
   Evidence: PMID 16620771 Closed in the default model.

10. MAR00597, EC 3.1.3.4
   H2O + phosphatidate-LD-PC pool -> 1,2-diacylglycerol-LD-PC pool + Pi  (cytosol)
   Genes: PLPP1 or LPIN2 or PLPPR2 or PLPPR4 or PLPPR3 or LPIN3 or LPIN1 or PLPP2 or PLPP5 or PLPP3 or PLPP4
   Evidence: PMID 8403799, 9370313 Closed in the default model.

11. MAR00625, EC 2.7.8.2
   1,2-diacylglycerol-LD-PC pool + CDP-choline -> CMP + H+ + PC-LD pool  (cytosol)
   Genes: CHPT1 or CEPT1
   Evidence: PMID 3029085, 6295501

12. MAR00623, EC 2.7.8.29
   PC-LD pool + serine -> choline + PS-LD pool  (cytosol)
   Genes: PTDSS1
   Evidence: PMID 10718344, 10600531

13. MAR00636, EC 2.7.1.32
   ATP + choline -> ADP + H+ + phosphocholine  (cytosol)
   Genes: CHKB or CHKA
   Evidence: PMID 11964179, 1618328, 199433, 9370318

14. MAR00638, EC 2.7.7.15
   CTP + H+ + phosphocholine -> CDP-choline + PPi  (cytosol)
   Genes: PCYT1B or PCYT1A
   Evidence: PMID 10480912, 2557076, 8385107, 9593753

15. MAR00468, EC 2.7.8.2
   1,2-diacylglycerol-bile-PC pool + CDP-choline -> bile-PC pool + CMP + H+  (cytosol)
   Genes: CHPT1 or CEPT1
   Evidence: PMID 3029085, 6295501 Closed in the default model.

16. MAR08424, EC 3.1.3.75
   H2O + phosphocholine -> choline + Pi  (cytosol)
   Genes: PHOSPHO1 Closed in the default model.

17. MAR00640, EC 2.3.1.6
   acetyl-CoA + choline -> acetylcholine + CoA  (cytosol)
   Genes: CHAT Closed in the default model.

18. MAR00641, EC 3.1.1.7, 3.1.1.8
   acetylcholine + H2O -> acetate + choline + H+  (cytosol)
   Genes: ACHE or BCHE Closed in the default model.

19. MAR00627, EC 4.1.1.65
   H+ + PS-LD pool -> CO2 + PE-LD pool  (cytosol)
   Genes: PISD

20. MAR00622, EC 2.7.8.29
   PE-LD pool + serine -> ethanolamine + PS-LD pool  (cytosol)
   Genes: PTDSS2
   Evidence: PMID 15052332 Closed in the default model.

21. MAR00647, EC 4.3.1.7
   ethanolamine -> acetaldehyde + H+ + NH3  (cytosol) Closed in the default model.

22. MAR00648, EC 2.7.1.82
   ATP + ethanolamine -> ADP + ethanolamine-phosphate + H+  (cytosol)
   Genes: CHKB or CHKA or ETNK1 or ETNK2
   Evidence: PMID 216713, 9370318

23. MAR00649, EC 3.1.3.75
   ethanolamine-phosphate + H2O -> ethanolamine + Pi  (cytosol)
   Genes: PHOSPHO1
   Evidence: PMID 14983068 Closed in the default model.

24. MAR00651, EC 2.7.7.14
   CTP + ethanolamine-phosphate + H+ -> CDP-ethanolamine + PPi  (cytosol)
   Genes: PCYT2
   Evidence: PMID 8385107

25. MAR00614, EC 2.7.8.1
   1,2-diacylglycerol-LD-PE pool + CDP-ethanolamine -> CMP + H+ + PE-LD pool  (cytosol)
   Genes: CEPT1 or SELENOI
   Evidence: PMID 17132865

26. MAR00642, EC 3.1.4.4
   H2O + PE-LD pool -> ethanolamine + H+ + phosphatidate-LD-PE pool  (cytosol)
   Genes: PLD1 or PLD3 or PLD2 or PLD4
   Evidence: PMID 1869526 Closed in the default model.

27. MAR00598, EC 3.1.3.4
   H2O + phosphatidate-LD-PE pool -> 1,2-diacylglycerol-LD-PE pool + Pi  (cytosol)
   Genes: PLPP1 or LPIN2 or PLPPR2 or PLPPR4 or PLPPR3 or LPIN3 or LPIN1 or PLPP2 or PLPP5 or PLPP3 or PLPP4
   Evidence: PMID 8403799, 9370313

28. MAR00643, EC 3.1.1.4
   H2O + PE-LD pool -> 1-acyl-PE pool + H+ + fatty acid pool  (cytosol)
   Genes: PLA2G10 or PLA2G3 or PLA2G4C or PLA2G4A or PLA2G2D or PLA2G12A or PLA2G5 or PLA2G12B or PLA2G2F or PLA2G4D or PLB1 or PLA2G4F or JMJD7-PLA2G4B or PLA2G1B or PLAAT3 or PLA2G6 or PLA2G2C or PLA2G4E or PLA2G2A or PLA2G2E or PLA2G4B

29. MAR00644, EC 2.3.1.23
   1-acyl-PE pool + acyl-CoA pool -> CoA + PE-LD pool  (cytosol)
   Genes: LPCAT2 or LPCAT3 or LPCAT1 or LPCAT4 Closed in the default model.

30. MAR00653, EC 2.1.1.17
   PE-LD pool + SAM -> H+ + PE-NME-LD pool + SAH  (cytosol)
   Genes: PEMT

31. MAR00654, EC 2.1.1.17
   PE-NME-LD pool + SAM -> H+ + PPE-NME2-LD pool + SAH  (cytosol)
   Genes: PEMT
   Evidence: PMID 12431977

32. MAR00657, EC 2.1.1.17
   PPE-NME2-LD pool + SAM -> H+ + PC-LD pool + SAH  (cytosol)
   Genes: PEMT
   Evidence: PMID 12431977

33. MAR00629, EC 3.1.4.4
   H2O + PC-LD pool -> choline + H+ + phosphatidate-LD-PC pool  (cytosol)
   Genes: PLD1 or PLD3 or PLD2 or PLD4 or PLD6
   Evidence: PMID 10425394, 10818442, 1869526 Closed in the default model.

34. MAR00630, EC 3.1.1.4
   H2O + PC-LD pool -> 2-lysolecithin pool + H+ + fatty acid pool  (cytosol)
   Genes: PLA2G10 or PLA2G3 or PLA2G4C or PLA2G4A or PLA2G2D or PLA2G12A or PLA2G5 or PLA2G12B or PLA2G2F or PLA2G4D or PLB1 or PLA2G4F or JMJD7-PLA2G4B or PLA2G1B or PLAAT3 or PLA2G6 or PLA2G2C or PLA2G4E or PLA2G2A or PLA2G2E or PLA2G4B
   Evidence: PMID 11275266, 14744027, 7356635 Closed in the default model.

35. MAR00632, EC 2.3.1.23
   2-lysolecithin pool + acyl-CoA pool -> CoA + PC-LD pool  (cytosol)
   Genes: LPCAT2 or LPCAT3 or LPCAT1 or LPCAT4

36. MAR00634, EC 2.3.1.43
   cholesterol + PC-LD pool -> 2-lysolecithin pool + cholesterol-ester pool  (cytosol)
   Genes: LCAT
   Evidence: PMID 4335615, 4340992, 9829992 Closed in the default model.

37. MAR00633, EC 3.1.1.5
   2-lysolecithin pool + H2O -> H+ + sn-glycerol-3-PC + fatty acid pool  (cytosol)
   Genes: LYPLA2 or PNPLA6 or PLA2G15 or LGALS13 or CLC or PLA2G4A or LYPLA1 or PNPLA7 or PNPLA8 or PLB1 or ASPG or CLCF1 Closed in the default model.

38. MAR00635, EC 3.1.4.2
   H2O + sn-glycerol-3-PC -> choline + H+ + sn-glycerol-3-phosphate  (cytosol)
   Genes: GPCPD1

39. MAR00483, EC 1.1.5.3
   sn-glycerol-3-phosphate [cytosol] + ubiquinone [mitochondria] -> DHAP [cytosol] + ubiquinol [mitochondria]
   Genes: GPD2
   Evidence: PMID 11955283, 2115809, 2923620, 3338458, 340460, 8401296, 8549872, 8579375, 9171333, 9244403, 9559543 Closed in the default model.

40. MAR00478, EC 1.1.1.94
   DHAP + H+ + NADPH -> NADP+ + sn-glycerol-3-phosphate  (cytosol)
   Genes: GPD1
   Evidence: PMID 16460752 Closed in the default model.

41. MAR00482, EC 1.1.5.3
   FAD + sn-glycerol-3-phosphate -> DHAP + FADH2  (cytosol)
   Genes: GPD2 Closed in the default model.

42. MAR00479, EC 1.1.1.8
   DHAP + H+ + NADH -> NAD+ + sn-glycerol-3-phosphate  (cytosol)
   Genes: GPD1L or GPD1
   Evidence: PMID 17045662, 7772607 Closed in the default model.

43. Phosphatidyl-CMP: Glycerophosphate Phosphatidyltransferase, EC 2.7.8.11
   sn-glycerol-3-phosphate + CDP-diacylglycerol-CL pool -> CMP + H+ + PGP-CL pool  (cytosol)
   Genes: PGS1
   Evidence: PMID 10799718 Closed in the default model.

44. Phosphatidylglycerol Phosphate Phosphatase (Homo Sapiens), EC 3.1.3.27
   H2O + PGP-CL pool -> Pi + PG-CL pool  (cytosol)
   Genes: PTPMT1
   Evidence: PMID 10799718 Closed in the default model.

45. Cardiolipin Synthase (Homo Sapiens), EC 2.3.1.21
   PG-CL pool + CDP-diacylglycerol-CL pool -> CL pool + CMP + H+  (cytosol)
   Genes: CRLS1
   Evidence: PMID 10799718

46. MAR09805, EC 3.1.4.38
   H2O + sn-glycerol-3-PC -> glycerol + H+ + phosphocholine  (cytosol)
   Genes: ENPP6 Closed in the default model.

47. MAR00450, EC 2.7.1.30
   ATP + glycerol -> ADP + H+ + sn-glycerol-3-phosphate  (cytosol)
   Genes: GK5 or GK2 or GK or GK3
   Evidence: PMID 15845384, 6316940 Closed in the default model.

48. Glycerophosphocholine Phosphodiesterase, EC 3.1.4.2
   H2O + sn-glycerol-3-PC -> choline + H+ + Glycerol 2-Phosphate  (cytosol)
   Genes: GPCPD1
   Evidence: PMID 182119, 3829393

49. MAR07597
   alkyl-glycerone-3-phosphate + 2 H+ + NADPH + fatty acid pool -> 2-acyl-1-alkyl-sn-glycero-3-phosphate + H2O + NADP+  (cytosol) Closed in the default model.

50. MAR00645, EC 3.1.1.5
   1-acyl-PE pool + H2O -> H+ + sn-glycerol-3-PE + fatty acid pool  (cytosol)
   Genes: LYPLA2 or PNPLA6 or PLA2G15 or LGALS13 or CLC or PLA2G4A or LYPLA1 or PNPLA7 or PNPLA8 or PLB1 or ASPG or CLCF1

51. MAR00646, EC 3.1.4.2
   H2O + sn-glycerol-3-PE -> ethanolamine + H+ + sn-glycerol-3-phosphate  (cytosol)
   Genes: GPCPD1

52. MAR00615, EC 2.7.8.1
   1,2-diacylglycerol-LD-PS pool + CDP-ethanolamine -> CMP + H+ + PE-PS-LD pool  (cytosol)
   Genes: CEPT1 or SELENOI
   Evidence: PMID 17132865 Closed in the default model.

53. MAR00616, EC 4.1.1.65
   CO2 + PE-PS-LD pool -> H+ + PS-LD pool  (cytosol)
   Genes: PISD
   Evidence: PMID 15052332, 6859873, 9211308 Closed in the default model.

54. MAR00660, EC 3.1.4.4
   H2O + PS-LD pool -> H+ + phosphatidate-LD-PS pool + serine  (cytosol)
   Genes: PLD1 or PLD3 or PLD2 or PLD4
   Evidence: PMID 11182251 Closed in the default model.

55. MAR00599, EC 3.1.3.4
   H2O + phosphatidate-LD-PS pool -> 1,2-diacylglycerol-LD-PS pool + Pi  (cytosol)
   Genes: PLPP1 or LPIN2 or PLPPR2 or PLPPR4 or PLPPR3 or LPIN3 or LPIN1 or PLPP2 or PLPP5 or PLPP3 or PLPP4
   Evidence: PMID 8403799, 9370313 Closed in the default model.

56. MAR04627, EC 2.1.1.103
   ethanolamine-phosphate + SAM -> H+ + N-methylethanolamine-phosphate + SAH  (cytosol)
   Genes: CYP27A1
   Evidence: PMID 2403362 Closed in the default model.

57. MAR04838, EC 2.1.1.103
   N-methylethanolamine-phosphate + SAM -> 2 H+ + phosphodimethylethanolamine + SAH  (cytosol)
   Genes: CYP27A1
   Evidence: PMID 2403362 Closed in the default model.

58. MAR04839, EC 2.1.1.103
   phosphodimethylethanolamine + SAM -> phosphocholine + SAH  (cytosol)
   Genes: CYP27A1
   Evidence: PMID 2403362 Closed in the default model.

59. MAR00590, EC 2.3.1.51
   1-acylglycerol-3P pool + acyl-CoA pool -> CoA + phosphatidate-LD-PE pool  (cytosol)
   Genes: ABHD5 or AGPAT4 or MBOAT2 or AGPAT5 or AGPAT3 or AGPAT2 or MBOAT1 or LCLAT1 or AGPAT1
   Evidence: PMID 16620771 Closed in the default model.

60. MAR00591, EC 2.3.1.51
   1-acylglycerol-3P pool + acyl-CoA pool -> CoA + phosphatidate-LD-PS pool  (cytosol)
   Genes: ABHD5 or AGPAT4 or MBOAT2 or AGPAT5 or AGPAT3 or AGPAT2 or MBOAT1 or LCLAT1 or AGPAT1
   Evidence: PMID 16620771 Closed in the default model.

61. MAR00592, EC 2.3.1.51
   1-acylglycerol-3P pool + acyl-CoA pool -> CoA + phosphatidate-LD-PI pool  (cytosol)
   Genes: ABHD5 or AGPAT4 or MBOAT2 or AGPAT5 or AGPAT3 or AGPAT2 or MBOAT1 or LCLAT1 or AGPAT1
   Evidence: PMID 16620771 Closed in the default model.

62. MAR00600, EC 3.1.3.4
   H2O + phosphatidate-LD-PI pool -> 1,2-diacylglycerol-LD-PI pool + Pi  (cytosol)
   Genes: PLPP1 or LPIN2 or PLPPR2 or PLPPR4 or PLPPR3 or LPIN3 or LPIN1 or PLPP2 or PLPP5 or PLPP3 or PLPP4
   Evidence: PMID 8403799, 9370313 Closed in the default model.

63. MAR00607, EC 2.7.7.41
   CDP-diacylglycerol-LD-PI pool + PPi <-> CTP + H+ + phosphatidate-LD-PI pool  (cytosol)
   Genes: CDS2 or CDS1
   Evidence: PMID 1330695, 9370329

64. Phosphatidate Cytidylyltransferase, EC 2.7.7.41
   CTP + H+ + phosphatidate-LD-PI pool -> CDP-diacylglycerol-LD-PI pool + PPi  (cytosol)
   Genes: CDS2 or CDS1 Closed in the default model.

65. MAR00610, EC 2.7.8.11
   CDP-diacylglycerol-LD-PI pool + inositol -> CMP + H+ + PI pool  (cytosol)
   Genes: CDIPT
   Evidence: PMID 9370331

66. MAR00593, EC 2.3.1.51
   1-acylglycerol-3P pool + acyl-CoA pool -> CoA + phosphatidate-LD-SM pool  (cytosol)
   Genes: ABHD5 or AGPAT4 or MBOAT2 or AGPAT5 or AGPAT3 or AGPAT2 or MBOAT1 or LCLAT1 or AGPAT1
   Evidence: PMID 16620771 Closed in the default model.

67. MAR00601, EC 3.1.3.4
   H2O + phosphatidate-LD-SM pool -> 1,2-diacylglycerol-LD-SM pool + Pi  (cytosol)
   Genes: PLPP1 or LPIN2 or PLPPR2 or PLPPR4 or PLPPR3 or LPIN3 or LPIN1 or PLPP2 or PLPP5 or PLPP3 or PLPP4
   Evidence: PMID 8403799, 9370313 Closed in the default model.

68. MAR00594, EC 2.3.1.51
   1-acylglycerol-3P-bile-PC pool + acyl-CoA-bile-PC pool -> CoA + phosphatidate-bile-PC pool  (cytosol)
   Genes: ABHD5 or AGPAT4 or MBOAT2 or AGPAT5 or AGPAT3 or AGPAT2 or MBOAT1 or LCLAT1 or AGPAT1
   Evidence: PMID 16620771 Closed in the default model.

69. MAR00602, EC 3.1.3.4
   H2O + phosphatidate-bile-PC pool -> 1,2-diacylglycerol-bile-PC pool + Pi  (cytosol)
   Genes: PLPP1 or LPIN2 or PLPPR2 or PLPPR4 or PLPPR3 or LPIN3 or LPIN1 or PLPP2 or PLPP5 or PLPP3 or PLPP4
   Evidence: PMID 15258914, 17463059 Closed in the default model.

70. MAR00613, EC 2.7.8.11
   CDP-diacylglycerol-LD-PI pool + inositol -> CMP + H+ + PI pool  (endoplasmic reticulum)
   Genes: CDIPT
   Evidence: PMID 9370331

71. MAR07591, EC 1.1.1.2
   NADP+ + 1-acylglycerol-3P pool <-> acylglycerone-phosphate + H+ + NADPH  (cytosol)
   Genes: AKR1A1
   Evidence: PMID 7669785

72. MAR07594, EC 2.5.1.26
   acylglycerone-phosphate + Hydroxy Alkyl Chain -> alkyl-glycerone-3-phosphate + H+ + fatty acid pool  (peroxisome)
   Genes: AGPS

73. MAR07612, EC 3.1.1.47
   2-acetyl-1-alkyl-sn-glycero-3-phosphocholine + H2O -> 1-organyl-2-lyso-sn-glycero-3-phosphocholine + acetate + H+  (extracellular)
   Genes: PLA2G7 Closed in the default model.

74. MAR07755, EC 2.7.1.29
   ATP + glycerone -> ADP + DHAP + H+  (extracellular)
   Genes: TKFC Closed in the default model.

75. MAR08362, EC 2.3.1.6
   acetylcholine + CoA -> acetyl-CoA + choline  (nucleus)
   Genes: CHAT Closed in the default model.

76. MAR08421, EC 3.1.1.7, 3.1.1.8
   acetylcholine + H2O -> acetate + choline + H+  (extracellular)
   Genes: ACHE or BCHE Closed in the default model.

77. MAR08519, EC 3.1.1.47
   2-acetyl-1-alkyl-sn-glycero-3-phosphocholine + H2O -> 1-alkyl-2-lysoglycerol-3-phosphocholine + acetate + H+  (extracellular)
   Genes: PLA2G7 Closed in the default model.

78. MAR08522
   1-radyl-2-acyl-sn-glycero-3-phosphocholine + H2O -> 1-alkyl-2-lysoglycerol-3-phosphocholine + H+ + fatty acid pool  (cytosol) Closed in the default model.

79. MAR08521
   1-alkyl-2-lysoglycerol-3-phosphocholine + acetyl-CoA -> 2-acetyl-1-alkyl-sn-glycero-3-phosphocholine + CoA  (cytosol)
   Genes: LPCAT2 or LPCAT1 or LPCAT4 Closed in the default model.

80. MAR07611, EC 3.1.1.47
   2-acetyl-1-alkyl-sn-glycero-3-phosphocholine + H2O -> 1-organyl-2-lyso-sn-glycero-3-phosphocholine + acetate + H+  (cytosol)
   Genes: PAFAH1B1 or PAFAH1B3 or PAFAH2 or ASPG or PAFAH1B2 Closed in the default model.

81. MAR07613, EC 2.3.1.67
   1-organyl-2-lyso-sn-glycero-3-phosphocholine + acetyl-CoA -> 2-acetyl-1-alkyl-sn-glycero-3-phosphocholine + CoA  (cytosol)
   Genes: LPCAT2 or LPCAT1 Closed in the default model.

82. MAR08518, EC 3.1.1.47
   2-acetyl-1-alkyl-sn-glycero-3-phosphocholine + H2O -> 1-alkyl-2-lysoglycerol-3-phosphocholine + acetate + H+  (cytosol)
   Genes: PAFAH1B1 or PAFAH1B3 or PAFAH2 or ASPG or PAFAH1B2 Closed in the default model.

83. RE3378C, EC 1.14.14.1
   1-alkyl-2-lysoglycerol-3-phosphocholine + H2O -> choline + H+ + 1-Alkyl-Sn-Glycerol 3-Phosphate  (cytosol) Closed in the default model.

84. RE3039C
   acetyl-CoA + 1-Alkyl-Sn-Glycerol 3-Phosphate <-> CoA + 1-Alkyl-2-Acetyl-Sn-Glycerol 3-Phosphate  (cytosol)

85. Alkylacetylglycerophosphatase, EC 3.1.3.59
   H2O + 1-Alkyl-2-Acetyl-Sn-Glycerol 3-Phosphate <-> 1-alkyl-2-acetyl-sn-glycerol + Pi  (cytosol)
   Evidence: PMID 8786821

86. MAR08523, EC 3.1.4.4
   H2O + PC-LD pool -> choline + H+ + phosphatidate-LD-PC pool  (Golgi apparatus)
   Genes: PLD1 or PLD3 or PLD2 or PLD4 Closed in the default model.

87. Phosphatidate Cytidylyltransferase, EC 2.7.7.41
   CTP + H+ + phosphatidate-LD-PI pool -> PPi + CDP-diacylglycerol-LD-PI pool  (mitochondria)
   Genes: CDS2 or CDS1 Closed in the default model.

88. Diacylglycerol Phosphate Kinase (Homo Sapiens), EC 2.7.1.107
   1,2-diacylglycerol-LD-TAG pool + ATP -> ADP + H+ + phosphatidate-LD-TAG pool  (nucleus)
   Genes: DGKZ or DGKI Closed in the default model.

89. Phosphatidylethanolamine N-Methyltransferase, EC 2.1.1.17
   PE-LD pool + 3 SAM -> 3 H+ + PC-LD pool + 3 SAH  (endoplasmic reticulum)
   Genes: PEMT
   Evidence: PMID 9989271

90. MAR08525, EC 3.1.4.4
   H2O + PC-LD pool -> choline + H+ + phosphatidate-LD-PC pool  (endoplasmic reticulum)
   Genes: PLD1 or PLD3 or PLD2 or PLD4 Closed in the default model.

91. Phosphatidylserine Decarboxylase, EC 4.1.1.65
   H+ + PS-LD pool -> CO2 + PE-LD pool  (mitochondria)
   Genes: PISD
   Evidence: PMID 15052331, 9370338

92. Phosphatidylethanolamine N-Methyltransferase, EC 2.1.1.17
   PE-LD pool + 3 SAM -> 3 H+ + 3 SAH + PC-LD pool  (mitochondria)
   Genes: PEMT
   Evidence: PMID 9989271

93. Choline Phosphatase, EC 3.1.4.4
   H2O + PC-LD pool -> choline + H+ + phosphatidate-LD-PC pool  (mitochondria)
   Genes: PLD1
   Evidence: PMID 11481335, 8530346 Closed in the default model.

94. Alcohol Dehydrogenase (NADP+), EC 1.1.1.2
   alkyl-glycerone-3-phosphate + H+ + NADPH -> NADP+ + 1-Alkyl-Sn-Glycerol 3-Phosphate  (cytosol)
   Genes: AKR1A1
   Evidence: PMID 3615425

Subsystem: Glycerophospholipid metabolism